Alternate Carbon Metabolism in Prevotella maculosa DSM 19339 JCM 15638
Subsystem of EMBL GEMs Prevotella maculosa DSM 19339 JCM 15638, a genome-scale metabolic model of Prevotella maculosa DSM 19339 JCM 15638. It holds 72 reactions and 67 genes.
The model file names no subsystems; reactions are grouped by the subsystem or pathway that their identifiers have in BiGG, VMH, KEGG or MetaCyc, so a group may be only a fragment of its pathway.

- (S)-Propane-1,2-diol [extracellular space] <-> (S)-Propane-1,2-diol [cytosol]. S-Propane-1,2-diol facilitated transport, no gene assigned.
- H+ + L-Lactaldehyde + NADH <-> (S)-Propane-1,2-diol + NAD+ in the cytosol. Lacaldehyde reductase (S-propane-1,2-diol forming) (EC 1.1.1.77), no gene assigned.
- 5-Dehydro-D-gluconate + H+ + NADPH <-> D-Gluconate + NADP+ in the cytosol. 5-dehydro-D-gluconate reductase (EC 1.1.1.69), encoded by WP_025830295.1.
- D-Ribulose 5-phosphate <-> D-Arabinose 5-phosphate in the cytosol. Arabinose-5-phosphate isomerase (EC 5.3.1.13), encoded by WP_019967438.1.
- N-acetylmuramate 6-phosphate + H2O -> N-Acetyl-D-glucosamine 6-phosphate + D-Lactate in the cytosol. N-acetylmuramate 6-phosphate hydrolase (EC 4.2.1.126), encoded by WP_019966828.1.
- N-Acetyl-D-glucosamine 6-phosphate + H2O -> Acetate + D-Glucosamine 6-phosphate in the cytosol. N-acetylglucosamine-6-phosphate deacetylase (EC 3.5.1.25), encoded by WP_019968002.1.
- D-Glucosamine 6-phosphate + H2O -> D-Fructose 6-phosphate + Ammonium in the cytosol. Glucosamine-6-phosphate deaminase (EC 3.5.99.6), encoded by WP_008563669.1 or WP_019968232.1 or WP_025829840.1.
- D-Mannose 6-phosphate <-> D-Fructose 6-phosphate in the cytosol. Mannose-6-phosphate isomerase (EC 5.3.1.8), encoded by WP_025829894.1 or WP_025829970.1.
- N-Acetylneuraminate -> N-Acetyl-D-mannosamine + Pyruvate in the cytosol. N-Acetylneuraminate lyase (EC 4.1.3.3), no gene assigned.
- Allantoate + 2 H+ + 2 H2O -> CO2 + 2 Ammonium + (-)-Ureidoglycolate in the cytosol. Allantoate amidohydrolase (EC 3.5.3.9), no gene assigned.
- D-Altronate -> 2-Dehydro-3-deoxy-D-gluconate + H2O in the cytosol. Altronate hydrolase (EC 4.2.1.7), encoded by WP_019967461.1.
- 2-Dehydro-3-deoxy-D-gluconate + ATP -> 2-Dehydro-3-deoxy-D-gluconate 6-phosphate + ADP + H+ in the cytosol. 2-dehydro-3-deoxygluconokinase (EC 2.7.1.45), encoded by WP_019967068.1 or WP_019967352.1.
- D Arabinose <-> D-Ribulose in the cytosol. L-fucose isomerase (EC 5.3.1.3), encoded by WP_019968184.1.
- L-Arabinose <-> L-Ribulose in the cytosol. L-arabinose isomerase (EC 5.3.1.4), encoded by WP_019967335.1.
- ATP + L-Ribulose -> ADP + H+ + L-Ribulose 5-phosphate in the cytosol. L-ribulokinase (L-ribulose) (EC 2.7.1.16), encoded by WP_019967336.1.
- L-Ribulose 5-phosphate <-> D-Xylulose 5-phosphate in the cytosol. L-ribulose-phosphate 4-epimerase (EC 5.1.3.4), encoded by WP_019967334.1.
- L-Arginine + H2O -> L-Citrulline + Ammonium in the cytosol. Arginine deiminase (EC 3.5.3.6), no gene assigned.
- H2O + Cyclic diguanosine monophosphate -> H+ + 5-Phosphoguanylyl(3->5)guanosine in the cytosol. 3,5-cyclic-nucleotide phosphodiesterase, encoded by WP_019967914.1 or WP_019969075.1.
- ATP + Deoxyribose -> 2-Deoxy-D-ribose 5-phosphate + ADP + H+ in the cytosol. Deoxyribokinase (EC 2.7.1.15), encoded by WP_019967068.1.
- 2-Deoxy-D-ribose 5-phosphate -> Acetaldehyde + Glyceraldehyde 3-phosphate in the cytosol. Deoxyribose-phosphate aldolase (EC 4.1.2.4), encoded by WP_019968171.1.
- D-Tagatose 1,6-biphosphate <-> Dihydroxyacetone phosphate + Glyceraldehyde 3-phosphate in the cytosol. Tagatose-bisphosphate aldolase (EC 4.1.2.40), no gene assigned.
- Glycerol 3-phosphate + NADP+ <-> Dihydroxyacetone phosphate + H+ + NADPH in the cytosol. Glycerol-3-phosphate dehydrogenase (NADP) (EC 1.1.1.94), encoded by WP_019967992.1.
- L-Rhamnulose 1-phosphate <-> Dihydroxyacetone phosphate + L-Lactaldehyde in the cytosol. Rhamnulose-1-phosphate aldolase (EC 4.1.2.19), encoded by WP_019967489.1.
- D-tartrate -> H2O + Oxaloacetate in the cytosol. D(-)-tartrate dehydratase (EC 4.2.1.81), encoded by WP_019966867.1.
- H2O + Sucrose 6-phosphate -> D-Fructose + D-Glucose 6-phosphate in the cytosol. Beta-fructofuranosidase (EC 3.2.1.26), encoded by WP_019967306.1.
- ATP + D-Fructose -> ADP + D-Fructose 6-phosphate + H+ in the cytosol. Hexokinase (D-fructose:ATP) (EC 2.7.1.4), encoded by WP_019967743.1 or WP_019967894.1.
- D-Glucose 1-phosphate <-> D-Glucose 6-phosphate in the cytosol. Phosphoglucomutase (EC 5.4.2.5), encoded by WP_019967545.1 or WP_019967689.1 or WP_025829844.1.
- Glycerol 3-phosphate + H2O -> Glycerol + Phosphate in the cytosol. Glycerol-3-phosphatase (EC 3.1.3.21), encoded by WP_019967545.1.
- Beta D-Galactose -> D-Galactose in the periplasm. Aldose-1-epimerase (EC 5.1.3.3), encoded by WP_025830224.1.
- H2O + Melibiose -> D-Galactose + D-Glucose in the cytosol. A-galactosidase (melibiose) (EC 3.2.1.22), encoded by WP_019967871.1.
- ATP + D-Galactose <-> ADP + Alpha-D-Galactose 1-phosphate + H+ in the cytosol. Galactokinase (EC 2.7.1.6), encoded by WP_008566489.1.
- Galactitol 1-phosphate + NAD+ <-> H+ + NADH + D-Tagatose 6-phosphate in the cytosol. Galactitol-1-phosphate dehydrogenase (EC 1.1.1.251, 1.1.1.), no gene assigned.
- ATP + D-Tagatose 6-phosphate -> ADP + H+ + D-Tagatose 1,6-biphosphate in the cytosol. Phosphofructokinase (EC 2.7.1.56), encoded by WP_019967269.1.
- D-Glucuronate <-> D-Fructuronate in the cytosol. Glucuronate isomerase (D-glucuronate) (EC 5.3.1.12), encoded by WP_019967209.1.
- D-Mannonate + NAD+ <-> D-Fructuronate + H+ + NADH in the cytosol. Mannonate oxidoreductase (EC 1.1.1.57), encoded by WP_019969002.1.
- D-Galacturonate <-> D-Tagaturonate in the cytosol. Glucuronate isomerase (D-galacturonate) (EC 5.3.1.12), encoded by WP_019967209.1.
- D-Altronate + NAD+ <-> H+ + NADH + D-Tagaturonate in the cytosol. Tagaturonate reductase (EC 1.1.1.58), encoded by WP_019967212.1.
- H+ + Hydroxypyruvate + NADH -> (R)-Glycerate + NAD+ in the cytosol. Hydroxypyruvate reductase (NADH) (EC 1.1.1.81), encoded by WP_019967535.1 or WP_025830245.1.
- Myo-Inositol + NADP+ <-> H+ + NADPH + 2-Inosose in the cytosol. Ketoinositol reductase, encoded by WP_008566623.1.
- H2O + Lactose -> D-Galactose + D-Glucose in the cytosol. B-galactosidase (EC 3.2.1.23), encoded by WP_019967870.1 or WP_025830163.1 or WP_025830305.1 or WP_026356197.1 or WP_026356350.1.
- H2O + Lactose -> D-Galactose + D-Glucose in the periplasm. B-galactosidase (EC 3.2.1.23), encoded by WP_019968146.1 or WP_026356197.1.
- L-Lyxose -> L-Xylulose in the cytosol. Lyxose isomerase (EC 5.3.1.-), encoded by WP_019967487.1.
- ATP + L-Xylulose -> ADP + H+ + L-Xylulose 5-phosphate in the cytosol. L-xylulokinase (EC 2.7.1.53), no gene assigned.
- L-Xylulose 5-phosphate -> L-Ribulose 5-phosphate in the cytosol. L-xylulose 5-phosphate 3-epimerase (EC 5.1.3.22), encoded by WP_019967334.1.
- H+ + (S)-Methylmalonyl-CoA -> CO2 + Propanoyl-CoA in the cytosol. Methylmalonyl-CoA decarboxylase (EC 4.1.1.9), no gene assigned.
- 2-Oxobutanoate + CoA + Ferredoxin (oxidized form 4:2) <-> CO2 + H+ + Propanoyl-CoA + Ferredoxin (reduced form 4:2) in the cytosol. Pyruvate synthase, encoded by WP_008564890.1 and WP_019967987.1 and WP_019967988.1 and WP_019967989.1.
- 4-Methyl-2-oxopentanoate + CoA + Ferredoxin (oxidized form 4:2) <-> CO2 + H+ + Isovaleryl-CoA + Ferredoxin (reduced form 4:2) in the cytosol. 4-methyl-2-oxopentaoate dehydrogenase (ferredoxin), encoded by WP_008564890.1 and WP_019967987.1 and WP_019967988.1 and WP_019967989.1.
- 3-Methyl-2-oxobutanoate + CoA + Ferredoxin (oxidized form 4:2) <-> CO2 + H+ + Isobutyryl-CoA + Ferredoxin (reduced form 4:2) in the cytosol. 3-methyl-2-oxobutanoate dehydrogenase (ferredoxin), encoded by WP_008564890.1 and WP_019967987.1 and WP_019967988.1 and WP_019967989.1.
- Propanoyl-CoA + Succinate -> Propionate (n-C3:0) + Succinyl-CoA in the cytosol. Propanoyl-CoA: succinate CoA-transferase (EC 2.8.3.1), encoded by WP_019967904.1.
- ADP + Propanoyl phosphate <-> ATP + Propionate (n-C3:0) in the cytosol. Propionate kinase (EC 2.7.2.15), encoded by WP_019968772.1.
- Phosphate + Propanoyl-CoA -> CoA + Propanoyl phosphate in the cytosol. Phosphate acetyltransferase (EC 2.3.1.8), encoded by WP_019968771.1.
- D-Mannonate -> 2-Dehydro-3-deoxy-D-gluconate + H2O in the cytosol. D-mannonate hydrolyase (EC 4.2.1.8), encoded by WP_019969003.1.
- 2-Oxobutanoate + CoA -> Formate + Propanoyl-CoA in the cytosol. 2-Oxobutanoate formate lyase (EC 2.3.1.54), encoded by WP_025829744.1 or (WP_019966982.1 and WP_025829744.1).
- D-Mannose 1-phosphate <-> D-Mannose 6-phosphate in the cytosol. Phosphomannomutase (EC 5.4.2.8), encoded by WP_019968665.1 or WP_025830419.1.
- ATP + D-Ribose -> ADP + H+ + Alpha-D-Ribose 5-phosphate in the cytosol. Ribokinase (EC 2.7.1.15), encoded by WP_019967068.1.
- L-Rhamnose <-> L-Rhamnulose in the cytosol. L-rhamnose isomerase (EC 5.3.1.14), encoded by WP_019967487.1.
- ATP + L-Rhamnulose -> ADP + H+ + L-Rhamnulose 1-phosphate in the cytosol. Rhamnulokinase (EC 2.7.1.5), encoded by WP_019967486.1.
- H2O + Sucrose -> D-Fructose + D-Glucose in the cytosol. Sucrose hydrolyzing enzyme (EC 3.2.1.48), encoded by WP_019967306.1 or WP_019967897.1 or WP_019968687.1.
- H2O + Alpha,alpha'-Trehalose 6-phosphate -> D-Glucose 6-phosphate + D-Glucose in the cytosol. Trehalose-6-phosphate hydrolase (EC 3.2.1.93), encoded by WP_019968687.1.
- H2O + Trehalose -> 2 D-Glucose in the periplasm. Alpha,alpha-trehalase (periplasm) (EC 3.2.1.28), encoded by WP_019969113.1.
- UDPglucose <-> UDPgalactose in the cytosol. UDPglucose 4-epimerase (EC 5.1.3.2), encoded by WP_019968248.1 or WP_019968300.1 or WP_019968394.1.
- D-Xylose <-> D-Xylulose in the cytosol. Xylose isomerase (EC 5.3.1.5), no gene assigned.
- ATP + D-Xylulose -> ADP + H+ + D-Xylulose 5-phosphate in the cytosol. Xylulokinase (EC 2.7.1.17), encoded by WP_019967192.1.
- Maltose + Maltotriose -> D-Glucose + Maltotetraose in the cytosol. Amylomaltase (maltotriose) (EC 2.4.1.25), encoded by WP_019966752.1.
- Maltose + Maltotetraose -> D-Glucose + Maltopentaose in the cytosol. Amylomaltase (maltotetraose) (EC 2.4.1.25), encoded by WP_019966752.1.
- Maltose + Maltopentaose -> D-Glucose + Maltohexaose in the cytosol. Amylomaltase (maltopentaose) (EC 2.4.1.25), encoded by WP_019966752.1.
- Maltose + Maltohexaose -> D-Glucose + Maltoheptaose in the cytosol. Amylomaltase (maltohexaose) (EC 2.4.1.25), encoded by WP_019966752.1.
- H2O + Maltoheptaose -> D-Glucose + Maltohexaose in the cytosol. Maltodextrin glucosidase (maltoheptaose) (EC 3.2.1.20), encoded by WP_019967871.1 or WP_019968687.1.
- H2O + Maltohexaose -> D-Glucose + Maltopentaose in the cytosol. Maltodextrin glucosidase (maltohexaose) (EC 3.2.1.20), encoded by WP_019967871.1 or WP_019968687.1.
- H2O + Maltopentaose -> D-Glucose + Maltotetraose in the cytosol. Maltodextrin glucosidase (maltopentaose) (EC 3.2.1.74), encoded by WP_019967871.1 or WP_019968687.1.
- H2O + Maltotetraose -> D-Glucose + Maltotriose in the cytosol. Maltodextrin glucosidase (maltotetraose), encoded by WP_019967871.1 or WP_019968687.1 or WP_025830173.1.
- H2O + Maltotriose -> D-Glucose + Maltose in the cytosol. Maltodextrin glucosidase (maltotriose) (EC 3.2.1.20), encoded by WP_019967871.1 or WP_019968687.1 or WP_025830173.1.